One subsystem of Gut microbiome atlas model msp_1038, a genome-scale metabolic model of Blautia sp. 2789STDY5608796 & sp. 2789STDY5608848 (metagenomic species pangenome msp_1038): 3 reactions.
The model file names no subsystems; reactions are grouped by the subsystem or pathway that their identifiers have in BiGG, VMH, KEGG or MetaCyc, so a group may be only a fragment of its pathway.

- 2 H2O + NAD + Glucurone → NADH + 3 H+ + D-Glucarate in the cytosol. D-Glucuronolactone:NAD+ oxidoreductase (EC 1.2.1.3), no gene assigned.
- L-Ascorbate + H+ + Protein N-pros-phosphohistidine → Protein histidine + L-Ascorbate 6-phosphate in the cytosol. rxn07486 (EC 2.7.1.69), no gene assigned.
- H2O + L-Ascorbate 6-phosphate → 3-keto-L-gulonate-6-phosphate in the cytosol. L-ascorbate 6-phosphate lactonase (EC 3.1.1.-), no gene assigned.

Subsystem: Ascorbate and aldarate metabolism